One subsystem of bin25_IDBA_re-assembly_contigs.fa_assembly.RAST.mdl (vicru93/Community-scale-metabolic-modelling-in-AD), a genome-scale metabolic model of an organism or community that the file does not name: 12 reactions and 21 genes.
The model file names no subsystems; reactions are grouped by the subsystem or pathway that their identifiers have in BiGG, VMH, KEGG or MetaCyc, so a group may be only a fragment of its pathway.

reaction | equation | compartment | EC | gene rule | PMID
phosphoenolpyruvate:D-arabinose-5-phosphate C-(1-carboxyvinyl)transferase (phosphate-hydrolysing, 2-carboxy-2-oxoethyl-forming) | H2O + Phosphoenolpyruvate + D-Arabinose5-phosphate => Phosphate + 3-Deoxy-D-manno-octulosonate8-phosphate | cytosol | 4.1.2.16, 2.5.1.55 | bin25_IDBA_re-assembly_contigs.fa_assembly.RAST.CDS.627_mRNA and bin25_IDBA_re-assembly_contigs.fa_assembly.RAST.CDS.627 | -
3-Deoxy-D-manno-octulosonate-8-phosphate 8-phosphohydrolase | H2O + 3-Deoxy-D-manno-octulosonate8-phosphate => Phosphate + KDO | cytosol | 3.1.3.45 | bin25_IDBA_re-assembly_contigs.fa_assembly.RAST.CDS.582 and bin25_IDBA_re-assembly_contigs.fa_assembly.RAST.CDS.582_mRNA | -
CTP:3-deoxy-D-manno-octulosonate cytidylyltransferase | CTP + KDO => PPi + H+ + CMP-KDO | cytosol | 2.7.7.38 | bin25_IDBA_re-assembly_contigs.fa_assembly.RAST.CDS.1073 and bin25_IDBA_re-assembly_contigs.fa_assembly.RAST.CDS.1073_mRNA | -
CMP-3-deoxy-D-manno-oct-2-ulosonate:(KDO)-lipid IVA 3-deoxy-D-manno-oct-2-ulosonate transferase | CMP-KDO + KDO-lipid IV(A) <=> CMP + H+ + kdo2-lipid iva | cytosol | 2.4.99.13 | bin25_IDBA_re-assembly_contigs.fa_assembly.RAST.CDS.1514 | -
Endotoxin Synthesis (lauroyl transferase) | kdo2-lipid iva + Dodecanoyl-ACP => Lauroyl-KDO2-lipid IV(A) + ACP | cytosol | 2.3.1.241, 2.3.1.- | bin25_IDBA_re-assembly_contigs.fa_assembly.RAST.CDS.617_mRNA and bin25_IDBA_re-assembly_contigs.fa_assembly.RAST.CDS.617 | -
CMP-3-deoxy-D-manno-oct-2-ulosonate:lipid IVA 3-deoxy-D-manno-oct-2-ulosonate transferase | CMP-KDO + Lipid IV(A) <=> CMP + H+ + KDO-lipid IV(A) | cytosol | 2.4.99.12 | bin25_IDBA_re-assembly_contigs.fa_assembly.RAST.CDS.1514 | -
(R)-3-Hydroxytetradecanoly-[acyl-carrier-protein]:UDP-N-acetyl-glucosamine 3-O-(3-hydroxytetradecanoyl)transferase | UDP-N-acetylglucosamine + H+ + HMA => UDP-3-O-(beta-hydroxymyristoyl)-N-acetylglucosamine + ACP | cytosol | 2.3.1.129 | bin25_IDBA_re-assembly_contigs.fa_assembly.RAST.CDS.1772_mRNA and bin25_IDBA_re-assembly_contigs.fa_assembly.RAST.CDS.78 and bin25_IDBA_re-assembly_contigs.fa_assembly.RAST.CDS.1772 and bin25_IDBA_re-assembly_contigs.fa_assembly.RAST.CDS.78_mRNA | -
UDP-3-O-[(3R)-3-hydroxymyristoyl]-N-acetylglucosamine amidohydrolase | H2O + UDP-3-O-(beta-hydroxymyristoyl)-N-acetylglucosamine <=> Acetate + UDP-3-O-(beta-hydroxymyristoyl)-D-glucosamine | cytosol | 3.5.1.108 | bin25_IDBA_re-assembly_contigs.fa_assembly.RAST.CDS.1771 | -
(3R)-3-hydroxymyristoyl-[acyl-carrier protein]:UDP-3-O-[(3R)-3-hydroxymyristoyl]-alpha-D-glucosamine N-acetyltransferase | UDP-3-O-(beta-hydroxymyristoyl)-D-glucosamine + HMA => UDP-2,3-bis(3-hydroxytetradecanoyl)glucosamine + ACP | cytosol | 2.3.1.191 | bin25_IDBA_re-assembly_contigs.fa_assembly.RAST.CDS.1770 | -
UDP-2,3-bis(3-hydroxytetradecanoyl)glucosamine:2,3-bis-(3-hydroxytetradecanoyl)-alpha-D-glucosaminyl-1-phosphate 2,3-bis(3-hydroxytetradecanoyl)-glucosaminyltransferase | UDP-2,3-bis(3-hydroxytetradecanoyl)glucosamine + Lipid X <=> UDP + Lipid A disaccharide | cytosol | 2.4.1.182 | bin25_IDBA_re-assembly_contigs.fa_assembly.RAST.CDS.74_mRNA and bin25_IDBA_re-assembly_contigs.fa_assembly.RAST.CDS.74 | -
ATP:2,3,2',3'-tetrakis(3-hydroxytetradecanoyl)-D-glucosaminyl-beta-D-1,6-glucosaminyl-alpha-phosphate 4-O'-phosphotransferase | ATP + Lipid A disaccharide => ADP + H+ + Lipid IV(A) | cytosol | 2.7.1.130 | bin25_IDBA_re-assembly_contigs.fa_assembly.RAST.CDS.1309_mRNA and bin25_IDBA_re-assembly_contigs.fa_assembly.RAST.CDS.1309 | -
UDP-2,3-bis[(3R)-3-hydroxymyristoyl]-alpha-D-glucosamine 2,3-bis[(3R)-3-hydroxymyristoyl]-beta-D-glucosaminyl 1-phosphate phosphohydrolase | H2O + UDP-2,3-bis(3-hydroxytetradecanoyl)glucosamine => 2 H+ + UMP + Lipid X | cytosol | 3.6.1.54 | bin25_IDBA_re-assembly_contigs.fa_assembly.RAST.CDS.874_mRNA and bin25_IDBA_re-assembly_contigs.fa_assembly.RAST.CDS.874 | -

Subsystem: Lipopolysaccharide biosynthesis